Sphingolipid metabolism in Clostridium cadaveris
Subsystem of 1529.18 (emmamglass/ProbioticsAndWomensHealth), a genome-scale metabolic model of Clostridium cadaveris. It holds 3 reactions and 7 genes.
The model file names no subsystems; reactions are grouped by the subsystem or pathway that their identifiers have in BiGG, VMH, KEGG or MetaCyc, so a group may be only a fragment of its pathway.
Gene identifiers with a prefix, such as vir:X953_15095, appear to be sequence matches in KEGG and can belong to other species.

reaction | equation | compartment | EC | gene rule | PMID
rxn06798_c: Sulfatide sulfohydrolase | Sulfatide + H2O ⇌ Sulfate + Cerebroside + H+ | cytosol | 3.1.6.1, 3.1.6.8 | vir:X953_15095 or rjg:CCGE525_31725 or alus:STSP2_02144 | -
rxn15443_c: Acylneuraminyl hydrolase | 5-acetamido-3,5-dideoxy-D-glycero-beta-D-galacto-non-2-ulopyranosonate + Cerebroside ⇌ GM4 + H2O | cytosol | 3.2.1.18 | csep:CP523_01750 or cchv:BTM20_05845 | -
rxn15402_c: R06099 | LacCer + H2O ⇌ alpha-D-Galactose + Glucocerebroside | cytosol | 3.2.1.23 | mbj:KQ51_00856 or scg:SCI_1409 | -